2014_05_05_model (marichards/methanococcus): Biotin metabolism
Organism: Methanococcus maripaludis S2
4 reactions and 4 genes.
The model file names no subsystems; reactions are grouped by the subsystem or pathway that their identifiers have in BiGG, VMH, KEGG or MetaCyc, so a group may be only a fragment of its pathway.

- H + CoA + ATP + Pimelate => PPi + AMP + Pimeloyl-CoA in the cytosol. 6-Carboxyhyxanoate:CoA ligase (AMP-forming) (EC 6.2.1.14), encoded by fig|267377.1.peg.1575.
- H + L-Alanine + Pimeloyl-CoA => CO2 + CoA + 8-Amino-7-oxononanoate in the cytosol. 6-Carboxyhexanoyl-CoA:L-alanine C-carboxyhexanoyltransferase (EC 2.3.1.47), encoded by fig|267377.1.peg.1574.
- S-Adenosyl-L-methionine + 8-Amino-7-oxononanoate <=> 7-8-Diaminononanoate + S-Adenosyl-4-methylthio-2-oxobutanoate in the cytosol. S-Adenosyl-L-methionine:8-amino-7-oxononanoate aminotransferase (EC 2.6.1.62), encoded by fig|267377.1.peg.865.
- CO2 + ATP + 7-8-Diaminononanoate => 3 H + Phosphate + ADP + Dethiobiotin in the cytosol. 7,8-Diaminononanoate:carbon-dioxide cyclo-ligase (EC 6.3.3.3), encoded by fig|267377.1.peg.1573.